Plant polysaccharide degradation in Escherichia coli KTE212
Subsystem of AGORA2 Escherichia coli KTE212, a genome-scale metabolic model of Escherichia coli KTE212, version 2.01. It holds 7 reactions and 6 genes.

reaction | equation | compartment | EC | gene rule | PMID
UDP-apiose:apigenin 7-O-beta-D-glucoside 2-O-beta-D-apiofuranosyltransferase | Apigenin 7-O-beta-D-glucoside + UDP-apiose ⇌ Apigenin 7-O-[beta-D-apiosyl-(1->2)-beta-D-glucoside] + H+ + UDP | cytosol | - | A15Y_RS19325 | -
ATP:L-arabinose 1-phosphotransferase | L-arabinose + ATP ⇌ ADP + beta-L-Arabinose 1-phosphate | cytosol | - | WP_000144073.1 or A15Y_RS02065 | -
a-galactosidase (melibiose) | H2O + Melibiose → D-Galactose + D-glucose | cytosol | 3.2.1.22 | A15Y_RS00805 | -
a-galactosidase (stachyose) | H2O + Stachyose ⇌ D-Galactose + Raffinose | cytosol | 3.2.1.22 | A15Y_RS00805 | -
Raffinose galactohydrolase | H2O + Raffinose → D-Galactose + Sucrose | cytosol | 3.2.1.22 | A15Y_RS00805 | -
sucrose hydrolyzing enzyme | H2O + Sucrose → D-Fructose + D-glucose | cytosol | 3.2.1.26 | A15Y_RS17870 | -
Vicianin hydrolase | Benzaldehyde cyanohydrin + Vicianose ⇌ H2O + (R)-Vicianin | cytosol | - | A15Y_RS03150 | -

Genes: A15Y_RS19325, WP_000144073.1, A15Y_RS02065, A15Y_RS00805, A15Y_RS17870, A15Y_RS03150